glycerol-3-phosphate to cytochrome bo oxidase electron transfer in Zea mays
Subsystem of Evidenced-Zma-Model_SEED_model (cropsinsilico/tissue-specific-FBA-models), a genome-scale metabolic model of Zea mays. It holds 3 reactions and 3 genes.
The model file names no subsystems; reactions are grouped by the subsystem or pathway that their identifiers have in BiGG, VMH, KEGG or MetaCyc, so a group may be only a fragment of its pathway.

reaction | equation | compartment | EC | gene rule | PMID
rxn08556_c0: sn-glycerol 3-phosphate ubiquinone-8 oxidoreductase | Ubiquinone-8 + Glycerol-3-phosphate → Ubiquinol-8 + Glycerone-phosphate | cytosol_0 | 1.1.5.3 | GRMZM2G446108_T03.CDS or GRMZM2G446108_T01.CDS or GRMZM2G446108_T02.CDS | -
rxn26238_m0: anaerobic glycerol-3-phosphate dehydrogenase m0 | Ubiquinone-8 + Glycerol-3-phosphate ⇌ Ubiquinol-8 + Glycerone-phosphate | mitochondria_0 | 1.1.5.3 | GRMZM2G446108_T03.CDS or GRMZM2G446108_T01.CDS or GRMZM2G446108_T02.CDS | -
rxn27896_d0: sn-glycerol 3-phosphate ubiquinone-8 oxidoreductase d0 | Ubiquinone-8 + Glycerol-3-phosphate → Ubiquinol-8 + Glycerone-phosphate | plastid_0 | 1.1.5.3 | GRMZM2G446108_T03.CDS or GRMZM2G446108_T01.CDS or GRMZM2G446108_T02.CDS | -

Genes: GRMZM2G446108_T03.CDS, GRMZM2G446108_T01.CDS, GRMZM2G446108_T02.CDS